Transport [c, p] in Saccharomyces cerevisiae S288C
Subsystem of Model Exported from COBRA Toolbox (hongzhonglu/yeast_GEM_multi_omics_analysis), a genome-scale metabolic model of Saccharomyces cerevisiae S288C. It holds 26 reactions.

1. 4-hydroxy-2-oxoglutarate transport
   4-hydroxy-2-oxoglutarate (s_0282) <=> 4-hydroxy-2-oxoglutarate (s_0284)  (cytoplasm)

2. acetylcarnitine transport
   O-acetylcarnitine (s_1237) => O-acetylcarnitine (s_1235)  (cytoplasm)

3. AKG transporter, peroxisome
   2-oxoglutarate (s_0180) <=> 2-oxoglutarate (s_0184)  (cytoplasm)

4. aspartate-glutamate transporter
   L-aspartate (s_0973) + L-glutamate (s_0995) <=> L-aspartate (s_0976) + L-glutamate (s_0991)  (cytoplasm)

5. carnitine transport
   (R)-carnitine (s_0021) => (R)-carnitine (s_0024)  (cytoplasm)

6. carnitine-acetylcarnitine carrier
   (R)-carnitine (s_0021) + O-acetylcarnitine (s_1237) => (R)-carnitine (s_0024) + O-acetylcarnitine (s_1235)  (cytoplasm)

7. CO2 transport
   CO2 (s_0456) <=> CO2 (s_0462)  (cytoplasm)

8. coenzyme A transport
   CoA (s_0534) <=> CoA (s_0529)  (cytoplasm)

9. diphosphate transport
   diphosphate (s_0633) <=> diphosphate (s_0638)  (cytoplasm)

10. fatty acid transport
   octanoate (s_1248) <=> octanoate (s_1253)  (cytoplasm)

11. glyoxylate transport
   glyoxylate (s_0779) <=> glyoxylate (s_0781)  (cytoplasm)

12. H+ diffusion
   H+ (s_0794) <=> H+ (s_0801)  (cytoplasm)

13. L-erythro-4-hydroxyglutamate transport
   erythro-4-hydroxy-L-glutamic acid (s_0677) <=> erythro-4-hydroxy-L-glutamic acid (s_0679)  (cytoplasm)

14. NMN transport
   NMN (s_1224) <=> NMN (s_1228)  (cytoplasm)

15. O2 transport
   oxygen (s_1275) <=> oxygen (s_1279)  (cytoplasm)

16. oxidized thioredoxin transport
   TRX1 disulphide (s_1620) <=> TRX1 disulphide (s_1623)  (cytoplasm)

17. reduced thioredoxin transport
   TRX1 (s_1616) <=> TRX1 (s_1619)  (cytoplasm)

18. tyrosine transport
   L-tyrosine (s_1051) <=> L-tyrosine (s_1054)  (cytoplasm)

19. water diffusion
   H2O (s_0803) <=> H2O (s_0809)  (cytoplasm)

20. butyrate (n-C4:0) transport, cytoplasm-peroxisome
   butyrate (s_2828) <=> butyrate (s_2882)  (cytoplasm)

21. hexanoate (n-C6:0) transport, cytoplasm-peroxisome
   hexanoate (s_2829) <=> hexanoate (s_2883)  (cytoplasm)

22. 3-(4-hydroxyphenyl)pyruvate transport
   3-(4-hydroxyphenyl)pyruvate (s_0204) + H+ (s_0794) <=> 3-(4-hydroxyphenyl)pyruvate (s_0206) + H+ (s_0801)  (cytoplasm)

23. propionate transport, cytosol
   propionate (s_4251) <=> propionate (s_4250)  (cytoplasm)
   Note: added for FA ester pathways (PR #190)

24. citrate/isocitrate antiport
   citrate (s_0522) + isocitrate (s_0942) <=> citrate (s_0525) + isocitrate (s_0940)  (cytoplasm)

25. citrate/malate antiport
   (S)-malate (s_0066) + citrate (s_0525) <=> (S)-malate (s_0069) + citrate (s_0522)  (cytoplasm)

26. malate/oxaloacetate shuttle
   (S)-malate (s_0069) + oxaloacetate (s_1271) <=> (S)-malate (s_0066) + oxaloacetate (s_1274)  (cytoplasm)